Reactions with no subsystem in Syntrophobacter fumaroxidans (strain DSM 10017 / MPOB) (part 5 of 5)
Subsystem of Path2Models BMID000000140252, a genome-scale metabolic model of Syntrophobacter fumaroxidans (strain DSM 10017 / MPOB). It holds 684 reactions and 537 genes.

- H2O + dADP + an oxidized NrdH glutaredoxin-like protein <-> ADP + a reduced NrdH glutaredoxin-like protein in the intracellular. MNXR63987_i (EC 1.17.4.-), no gene assigned.
- UDP + a reduced NrdH glutaredoxin-like protein <-> H2O + dUDP + an oxidized NrdH glutaredoxin-like protein in the intracellular. MNXR63986_i (EC 1.17.4.-), no gene assigned.
- CDP + an oxidized NrdH glutaredoxin-like protein <-> H2O + dCDP + a reduced NrdH glutaredoxin-like protein in the intracellular. MNXR62119_i (EC 1.17.4.-), no gene assigned.
- H(+) + guanosine 3',5'-bis(diphosphate) + AMP <-> ATP + GDP(2-) in the intracellular. MNXR55552_i (EC 2.7.6.5), encoded by MetaCyc_GH6P_1005_MONOMER or MetaCyc_GH6P_2149_MONOMER.
- 2 H(+) + superoxide + a reduced rubredoxin <-> hydrogen peroxide + an oxidized rubredoxin in the intracellular. rubredoxin:superoxide oxidoreductase (EC 1.15.1.2), encoded by MetaCyc_GH6P_3950_MONOMER.
- pyruvate + hydroxylamine <-> H2O + pyruvate oxime in the intracellular. MNXR22557_i, no gene assigned.
- H(+) + ascorbate + L-dehydroascorbate <-> 2 Ascorbate radical in the intracellular. MNXR57496_i (EC 1.11.1.11), no gene assigned.
- 2 H2O + 2 Ascorbate radical <-> 2 H(+) + 2 ascorbate + hydrogen peroxide in the intracellular. MNXR56782_i (EC 1.11.1.11), no gene assigned.
- H(+) + 2 ascorbate + hydrogen peroxide <-> ascorbate + 2 H2O + L-dehydroascorbate in the intracellular. MNXR22154_i (EC 1.11.1.11), no gene assigned.
- H(+) + H2O + L-dehydroascorbate <-> dehydroascorbate (bicyclic form) in the intracellular. MNXR22392_i, no gene assigned.
- 3 H(+) + cyclic-2,3-O-oxalyl-L-threonate <-> dehydroascorbate (bicyclic form) in the intracellular. MNXR22397_i, no gene assigned.
- H(+) + 2,3-diketogulonate <-> dehydroascorbate (bicyclic form) in the intracellular. MNXR22391_i, no gene assigned.
- 3 H(+) + L-threonate + oxalate(2-) <-> hydrogen peroxide + dehydroascorbate (bicyclic form) in the intracellular. MNXR22393_i, no gene assigned.
- 2-iminoacetate + C15815 + L-tyrosine zwitterion <-> 4-methyl-5-(2-phosphonatooxyethyl)thiazole(2-) in the intracellular. R07465, encoded by Sfum_1821.
- 4-methyl-5-(2-phosphonatooxyethyl)thiazole(2-) <-> C15815 + 1-deoxy-D-xylulose 5-phosphate(2-) + L-tyrosine zwitterion in the intracellular. R07464, encoded by Sfum_1821 or Sfum_0842 or Sfum_1822 or Sfum_1841.
- H(+) + HSO(3)(-) <-> HSO(3)(-) in the intracellular. MNXR23192_i, no gene assigned.
- pyruvate + 3'-phospho-L-histidine <-> a [protein]-L-histidine + phosphoenolpyruvate in the intracellular. MNXR61613_i (EC 2.7.3.9), encoded by MetaCyc_GH6P_789_MONOMER.
- H(+) + a protein N-phospho-L-histidine + ADP <-> ATP + a [protein]-L-histidine in the intracellular. MNXR19579_i (EC 2.7.13.3), encoded by MetaCyc_GH6P_629_MONOMER or MetaCyc_GH6P_678_MONOMER or MetaCyc_GH6P_2484_MONOMER or MetaCyc_GH6P_2757_MONOMER.
- 2 a biotinylated [BCCP monomer] <-> a biotinylated [BCCP dimer] in the intracellular. MNXR22800_i, no gene assigned.
- isocitrate(3-) <-> citrate in the intracellular. citrate hydroxymutase (EC 4.2.1.3), encoded by Sfum_2106.
- (2S)-2-isopropylmalate(2-) <-> (2R,3S)-3-isopropylmalate(2-) in the intracellular. 3-isopropylmalate dehydratase (EC 4.2.1.33), encoded by Sfum_2987 or Sfum_3029 or Sfum_2988 or Sfum_3030 or MetaCyc_GH6P_3041_MONOMER or MetaCyc_GH6P_3082_MONOMER or MetaCyc_GH6P_3083_MONOMER or MetaCyc_GH6P_3040_MONOMER.
- 5'-chloro-5'-deoxyadenosine + phosphate <-> 5-chloro-5-deoxyribose 1-phosphate + adenine in the intracellular. MNXR21667_i (EC 2.4.2.1), encoded by MetaCyc_GH6P_3015_MONOMER.
- 5'-deoxy-5'-fluoroadenosine + phosphate <-> 5-fluoro-5-deoxy-D-ribose-1-phosphate + adenine in the intracellular. MNXR21687_i (EC 2.4.2.1), encoded by MetaCyc_GH6P_3015_MONOMER.
- CMP + H2O <-> cytidine + phosphate in the intracellular. RXN-14026, no gene assigned.
- purine ribonucleoside + arsenate(2-) <-> ribose-1-arsenate + purine nucleobase in the intracellular. MNXR37677_i (EC 2.4.2.1), encoded by MetaCyc_GH6P_3015_MONOMER.
- a purine 2'-deoxyribonucleoside: + phosphate <-> purine nucleobase + 2-deoxy-alpha-D-ribose 1-phosphate(2-) in the intracellular. RXN-14029, encoded by MetaCyc_GH6P_3015_MONOMER.
- purine ribonucleoside + phosphate <-> alpha-D-ribose 1-phosphate(2-) + purine nucleobase in the intracellular. MNXR37237_i (EC 2.4.2.1), encoded by MetaCyc_GH6P_3015_MONOMER.
- double-stranded DNA <-> a 5'-phosphooligonucleotide in the intracellular. MNXR63859_i (EC 3.1.11.5), encoded by MetaCyc_GH6P_1945_MONOMER.
- nitrite + ferricytochrome <-> nitrate + ferrocytochrome in the intracellular. MNXR62049_i (EC 1.9.6.1), no gene assigned.
- H2O + peptidoglycan D-alanyl-DAP crosslink <-> peptidoglycan tetrapeptide, glycan chain 1 + peptidoglycan tetrapeptide, glycan chain 2 in the intracellular. MNXR49853_i (EC 3.4.-.-), encoded by MetaCyc_GH6P_2767_MONOMER.
- CoA + benzyl benzoate <-> benzoyl-CoA + benzyl alcohol in the intracellular. benzoyl-CoA:benzyl alcohol O-benzoyltransferase (EC 2.3.1.196), no gene assigned.
- H2O + benzoyl-CoA <-> H(+) + CoA + benzoate in the intracellular. MNXR9766_i (EC 3.1.2.23), no gene assigned.
- H2O + benzyl benzoate <-> H(+) + benzoate + benzyl alcohol in the intracellular. MNXR21353_i, no gene assigned.
- H2O + a protein-L-tyrosine phosphate <-> a [protein]-L-tyrosine + phosphate in the intracellular. MNXR20666_i (EC 3.1.3.48), encoded by MetaCyc_GH6P_3656_MONOMER or MetaCyc_GH6P_3975_MONOMER.
- H(+) + ADP + a protein-L-tyrosine phosphate <-> ATP + a [protein]-L-tyrosine in the intracellular. MNXR19561_i (EC 2.7.10.1, 2.7.10.2), encoded by MetaCyc_GH6P_2221_MONOMER.
- 4 H2O + 2 a peptidoglycan dimer (mycobacteria) <-> H(+) + a peptidoglycan with D,D cross-links (mycobacteria) + 4 D-alanine zwitterion + ω, mono-trans,octa-cis-decaprenyl diphosphate in the intracellular. MNXR21182_i, encoded by MetaCyc_GH6P_296_MONOMER.
- H(+) + ω, mono-trans,octa-cis-decaprenyl diphosphate + a peptidoglycan dimer (mycobacteria) <-> 2 N-acetylglucosamine--N-acetylmuramyl-(pentapeptide) pyrophosphoryl-decaprenol in the intracellular. MNXR21372_i (EC 2.4.1.-), encoded by MetaCyc_GH6P_296_MONOMER.
- 4 H2O + 2 a peptidoglycan dimer (mycobacteria) <-> H(+) + a peptidoglycan with L,D cross-links (mycobacteria) + 4 D-alanine zwitterion + ω, mono-trans,octa-cis-decaprenyl diphosphate in the intracellular. MNXR21181_i, no gene assigned.
- D-alanine zwitterion + UDP-N-acetylmuramoyl-L-alanyl-D-glutamyl-meso-2,6-diaminoheptanedioate-D-alanine(4-) <-> UDP-N-acetylmuramoyl-L-alanyl-D-glutamyl-6-carboxy-L-lysyl-D-alanyl-D-alanine + H2O in the intracellular. UDP-N-acetylmuramoyl-L-alanyl-D-glutamyl-6-carboxy-L-lysyl-D-alanyl-D-alanine carboxypeptidase (EC 3.4.17.8), encoded by MetaCyc_GH6P_2767_MONOMER.
- D-alanine zwitterion + UDP-N-acetylmuramoyl-L-alanyl-γ-D-glutamyl-L-lysyl-D-alanine <-> UDP-N-acetylmuramoyl-L-alanyl-gamma-D-glutamyl-L-lysyl-D-alanyl-D-alanine(3-) + H2O in the intracellular. MNXR35070_i (EC 3.4.17.14), encoded by MetaCyc_GH6P_2767_MONOMER.
- H(+) + a peptidoglycan with D,D cross-link (E. faecium) + 4 D-alanine zwitterion + Undecaprenyl diphosphate <-> 2 a peptidoglycan dimer (E. faeciums) + 3 H2O in the intracellular. MNXR62358_i (EC 3.4.16.4), encoded by MetaCyc_GH6P_2767_MONOMER or MetaCyc_GH6P_1334_MONOMER.
- H(+) + a peptidoglycan dimer (E. faeciums) + Undecaprenyl diphosphate <-> 2 N-acetylmuramoyl-L-alanyl-D-isoglutaminyl-N-(β-D-asparaginyl)-L-lysyl-D-alanyl-D-alanine-diphosphoundecaprenyl-N-acetylglucosamine in the intracellular. MNXR62357_i (EC 2.4.1.129), encoded by MetaCyc_GH6P_296_MONOMER or MetaCyc_GH6P_2637_MONOMER or MetaCyc_GH6P_2724_MONOMER.
- a peptidoglycan dimer (meso-diaminopimelate containing) + 2 H2O <-> a peptidoglycan with D,D cross-links (meso-diaminopimelate containing) + 2 D-alanine zwitterion + Undecaprenyl diphosphate in the intracellular. MNXR62348_i (EC 3.4.16.4), encoded by MetaCyc_GH6P_2767_MONOMER or MetaCyc_GH6P_1334_MONOMER.
- H(+) + a peptidoglycan with D,D cross-link (S. aureus) + 4 D-alanine zwitterion + Undecaprenyl diphosphate <-> 2 a peptidoglycan dimer (S. aureus) + 3 H2O in the intracellular. MNXR62278_i (EC 3.4.16.4), encoded by MetaCyc_GH6P_2767_MONOMER or MetaCyc_GH6P_1334_MONOMER.
- H(+) + a peptidoglycan dimer (S. aureus) + Undecaprenyl diphosphate <-> 2 undecaprenyldiphospho-N-acetyl-(N-acetylglucosaminyl)muramoyl-L-alanyl-D-isoglutaminyl-(glycyl)5-L-lysyl-D-alanyl-D-alanine in the intracellular. MNXR62347_i (EC 2.4.1.129), encoded by MetaCyc_GH6P_296_MONOMER or MetaCyc_GH6P_2637_MONOMER or MetaCyc_GH6P_2724_MONOMER.
- D-alanine zwitterion + a N-acetylglucosamine--N-acetylmuramyl-(tetrapeptide) pyrophosphoryl-undecaprenol <-> a lipid II + H2O in the intracellular. MNXR19851_i (EC 3.4.16.4), encoded by MetaCyc_GH6P_2767_MONOMER or MetaCyc_GH6P_1334_MONOMER.
- undecaprenyldiphosphonato-N-acetyl-(N-acetylglucosaminyl)muramoyl-L-alanyl-gamma-D-glutamyl-L-lysyl-D-alanyl-D-alanine + peptidoglycan <-> peptidoglycan + Undecaprenyl diphosphate in the intracellular. MNXR61525_i (EC 2.4.1.129), encoded by MetaCyc_GH6P_296_MONOMER or MetaCyc_GH6P_2637_MONOMER or MetaCyc_GH6P_2724_MONOMER.
- H(+) + a peptidoglycan dimer (meso-diaminopimelate containing) + Undecaprenyl diphosphate <-> 2 N-acetylmuramoyl-L-alanyl-D-glutamyl-meso-2,6-diaminopimelyl-D-alanyl-D-alanine-diphosphoundecaprenyl-N-acetylglucosamine in the intracellular. MNXR63920_i (EC 2.4.1.129), encoded by MetaCyc_GH6P_3428_MONOMER or MetaCyc_GH6P_296_MONOMER or MetaCyc_GH6P_2637_MONOMER or MetaCyc_GH6P_2724_MONOMER.
- H(+) + a peptidoglycan dimer (tetrapeptide) + Undecaprenyl diphosphate <-> 2 N-acetylmuramoyl-L-alanyl-D-isoglutaminyl-N-(β-D-asparaginyl)-L-lysyl-D-alanine-diphosphoundecaprenyl-N-acetylglucosamine in the intracellular. MNXR62355_i (EC 2.4.1.129), encoded by MetaCyc_GH6P_296_MONOMER or MetaCyc_GH6P_2637_MONOMER or MetaCyc_GH6P_2724_MONOMER.
- a DNA segment <-> a DNA segment in reverse orientation in the intracellular. MNXR24194_i (EC 5.99.1.-), encoded by MetaCyc_GH6P_3835_MONOMER.
- an insertion sequence element IS30 <-> an insertion sequence IS30 with integrated transposon in the intracellular. MNXR24206_i (EC 2.7.7.-), encoded by MetaCyc_GH6P_805_MONOMER or MetaCyc_GH6P_1937_MONOMER or MetaCyc_GH6P_1981_MONOMER or MetaCyc_GH6P_3294_MONOMER or MetaCyc_GH6P_3821_MONOMER.
- H(+) + N-acetyl-D-glucosamine 6-phosphate + ADP <-> N-acetyl-beta-D-glucosamine + ATP in the intracellular. MNXR20567_i (EC 2.7.1.59), encoded by MetaCyc_GH6P_497_MONOMER.
- N-acetyl-beta-D-glucosamine + 1,6-anhydro-N-acetyl-beta-muramate <-> N-acetyl-β-D-glucosamine(anhydrous)-N-acetylmuramate + H2O in the intracellular. MNXR63890_i (EC 3.2.1.52), encoded by MetaCyc_GH6P_2564_MONOMER.
- GlcNAc-1,6-anhMurNAc-L-Ala-γ-D-Glu-DAP-D-Ala + H2O <-> N-acetyl-β-D-glucosamine(anhydrous)-N-acetylmuramate + L-alanyl-gamma-D-glutamyl-meso-diaminopimelate-D-alanine in the intracellular. MNXR24228_i (EC 3.5.1.28), encoded by MetaCyc_GH6P_3822_MONOMER or MetaCyc_GH6P_746_MONOMER.
- ATP + cob(I)yrinate a,c-diamide <-> adenosylcob(III)yrinate a,c-diamide + triphosphate(4-) in the intracellular. MNXR62102_i (EC 2.5.1.17), encoded by MetaCyc_GH6P_1794_MONOMER or MetaCyc_GH6P_2717_MONOMER or MetaCyc_GH6P_1062_MONOMER.
- DNA combined with exogenous DNA to form a recombinational junction <-> resolution of recombinational junction formation of two intact strands in the intracellular. MNXR19655_i (EC 3.1.22.4), encoded by MetaCyc_GH6P_1017_MONOMER or MetaCyc_GH6P_1015_MONOMER.
- 6 H(+) + 5-hydroxy-6-methylpyridine-3,4-dicarboxylate <-> 5-formyl-3-hydroxy-2-methylpyidine-4-carboxylate + H2O in the intracellular. MNXR23441_i, no gene assigned.
- H(+) + 4-pyridoxate <-> 5-formyl-3-hydroxy-2-methylpyidine-4-carboxylate in the intracellular. MNXR23442_i, no gene assigned.
- (2R)-2-methylacyl-CoA <-> (2S)-2-methylacyl-CoA in the intracellular. (2S)-2-Methylacyl-CoA 2-epimerase (EC 5.1.99.4), encoded by MetaCyc_GH6P_1557_MONOMER.
- a tRNA pseudouridine38-40 <-> a tRNA uridine38-40 in the intracellular. MNXR48354_i (EC 5.4.99.12), encoded by MetaCyc_GH6P_2934_MONOMER or MetaCyc_GH6P_3714_MONOMER.
- H(+) + D-glycero-beta-D-manno-heptose 1,7-bisphosphate + ADP <-> D-glycero-D-manno-heptose 7-phosphate + ATP in the intracellular. MNXR58824_i (EC 2.7.1.167), encoded by MetaCyc_GH6P_3690_MONOMER.
- sedoheptulose 7-phosphate(2-) <-> D-glycero-D-manno-heptose 7-phosphate in the intracellular. D-glycero-beta-D-manno-heptose-7-phosphate aldose-ketose-isomerase (EC 5.3.1.28), encoded by MetaCyc_GH6P_3260_MONOMER.
- H2O + Asn-tRNA(Asn) <-> 2 H(+) + L-asparagine zwitterion + tRNA(Asn) in the intracellular. MNXR62606_i (EC 3.1.1.29), encoded by MetaCyc_GH6P_3711_MONOMER.
- H2O + N-substituted aminoacyl-tRNA <-> an N-substituted amino acid + polynucleotide in the intracellular. MNXR61873_i (EC 3.1.1.29), encoded by MetaCyc_GH6P_3711_MONOMER.
- Leu-tRNA(Leu) + protein polypeptide chain <-> L-leucyl-protein + polynucleotide in the intracellular. L-Leucyl-tRNA:protein leucyltransferase (EC 2.3.2.6), encoded by MetaCyc_GH6P_45_MONOMER.
- H(+) + GMP(3-) + adenosylcobalamin 5'-phosphate <-> adenosylcobinamide-GDP + alpha-ribazole 5'-phosphate(2-) in the intracellular. MNXR11325_i (EC 2.7.8.26), encoded by MetaCyc_GH6P_2657_MONOMER.
- a protein with oxidized disulfide bonds <-> a protein with reduced sulfide groups in the intracellular. MNXR20312_i, encoded by MetaCyc_GH6P_3704_MONOMER.
- cleaved repressor LexA <-> repressor LexA in the intracellular. MNXR19906_i (EC 3.4.21.88), encoded by MetaCyc_GH6P_948_MONOMER.
- ATP + double-stranded DNA <-> a negatively supercoiled DNA + ADP + phosphate in the intracellular. MNXR61838_i (EC 5.99.1.3), encoded by MetaCyc_GH6P_2738_MONOMER or MetaCyc_GH6P_2737_MONOMER.
- a negatively supercoiled DNA <-> a relaxed DNA in the intracellular. MNXR20040_i (EC 5.99.1.2), encoded by MetaCyc_GH6P_218_MONOMER.
- a 3' half-tRNA molecule with a hydroxyl on its 5' end <-> a ligated tRNA in the intracellular. MNXR24190_i (EC 6.5.1.-), encoded by MetaCyc_GH6P_2570_MONOMER.
- H2O + 4-coumaroyl-CoA <-> 3-(4-hydroxyphenyl)-3-hydroxy-propionyl-CoA in the intracellular. MNXR21330_i (EC 4.2.1.17), encoded by MetaCyc_GH6P_1424_MONOMER or MetaCyc_GH6P_3639_MONOMER.
- a (R)-3-hydroxycerotoyl-[acp] <-> a trans-hexacos-2-enoyl-[acp] + H2O in the intracellular. MNXR20822_i (EC 2.3.1.-), no gene assigned.
- a cis-2-enoyl-CoA + H2O <-> a (3R)-3-hydroxyacyl-CoA in the intracellular. MNXR22956_i (EC 4.2.1.17), encoded by MetaCyc_GH6P_1424_MONOMER or MetaCyc_GH6P_3639_MONOMER.
- H2O + a trans-2-enoyl-CoA <-> a (3R)-3-hydroxyacyl-CoA in the intracellular. MNXR22911_i (EC 4.2.1.119), encoded by MetaCyc_GH6P_1424_MONOMER or MetaCyc_GH6P_3639_MONOMER.
- H2O + a trans-2-enoyl-CoA <-> a (3S)-3-hydroxyacyl-CoA in the intracellular. MNXR20333_i (EC 4.2.1.17, 4.2.1.74), encoded by MetaCyc_GH6P_1424_MONOMER or MetaCyc_GH6P_3639_MONOMER.
- H2O + nigerose <-> 2 alpha-D-glucose in the intracellular. MNXR14470_i (EC 3.2.1.-, 3.2.1.20, 3.2.1.3), encoded by MetaCyc_GH6P_1324_MONOMER or MetaCyc_GH6P_2388_MONOMER.
- phosphate + alpha-D-glucose <-> alpha-D-glucose 1-phosphate(2-) + alpha-D-glucose in the intracellular. MNXR63885_i (EC 2.4.1.1), encoded by MetaCyc_GH6P_1225_MONOMER or MetaCyc_GH6P_1500_MONOMER or MetaCyc_GH6P_3010_MONOMER.
- a long-linear glucan + alpha-D-glucose <-> a short glucan in the intracellular. MNXR22483_i (EC 2.4.1.25), encoded by MetaCyc_GH6P_3508_MONOMER.
- H2O + a long-linear glucan <-> a short glucan in the intracellular. MNXR22480_i (EC 3.2.1.1), encoded by MetaCyc_GH6P_366_MONOMER.
- linear maltodextrin + alpha-D-glucose <-> linear maltodextrin + beta-maltose in the intracellular. MNXR62566_i (EC 2.4.1.25), encoded by MetaCyc_GH6P_3508_MONOMER.
- H2O + glycogen <-> linear maltodextrin in the intracellular. MNXR63227_i (EC 3.2.1.68), encoded by MetaCyc_GH6P_3009_MONOMER.
- linear maltodextrin + phosphate <-> linear maltodextrin + alpha-D-glucose 1-phosphate(2-) in the intracellular. 1,4-alpha-D-Glucan:orthophosphate alpha-D-glucosyltransferase (EC 2.4.1.1), encoded by MetaCyc_GH6P_1225_MONOMER or MetaCyc_GH6P_1500_MONOMER or MetaCyc_GH6P_3010_MONOMER.
- linear maltodextrin <-> a maltooligosyl-trehalose in the intracellular. MNXR61837_i (EC 5.4.99.15), encoded by MetaCyc_GH6P_2389_MONOMER.
- alpha,alpha-trehalose + linear maltodextrin <-> a maltooligosyl-trehalose in the intracellular. MNXR61690_i (EC 3.2.1.141), encoded by MetaCyc_GH6P_366_MONOMER or MetaCyc_GH6P_2387_MONOMER.
- starch + H2O <-> D-glucopyranose + linear maltodextrin + beta-maltose in the intracellular. MNXR62565_i (EC 3.2.1.-), encoded by MetaCyc_GH6P_366_MONOMER.
- beta-D-glucose + alpha-maltoheptaose <-> alpha-maltohexaose + beta-maltose in the intracellular. MNXR39733_i, encoded by MetaCyc_GH6P_3508_MONOMER.
- beta-D-glucose + alpha-maltotetraose <-> alpha-maltotriose + beta-maltose in the intracellular. MNXR39730_i (EC 2.4.1.25), encoded by MetaCyc_GH6P_3508_MONOMER.
- H2O + alpha-maltotriose <-> beta-maltose + alpha-D-glucose in the intracellular. MNXR39720_i (EC 3.2.1.20), no gene assigned.
- starch + H2O <-> glucose + beta-maltose in the intracellular. MNXR61672_i (EC 3.2.1.1), encoded by MetaCyc_GH6P_366_MONOMER.
- alpha-D-glucose <-> starch in the intracellular. MNXR63373_i (EC 2.4.1.18), encoded by MetaCyc_GH6P_3507_MONOMER.
- starch + H2O <-> a large-branched glucan in the intracellular. MNXR22478_i (EC 3.2.1.1), encoded by MetaCyc_GH6P_366_MONOMER.
- alpha-D-glucose <-> glycogen in the intracellular. MNXR61970_i (EC 2.4.1.18), encoded by MetaCyc_GH6P_3507_MONOMER.
- alpha-maltotetraose + alpha-D-glucose 1-phosphate(2-) <-> glycogen + phosphate in the intracellular. MNXR37145_i (EC 2.4.1.1), encoded by MetaCyc_GH6P_1225_MONOMER or MetaCyc_GH6P_1500_MONOMER or MetaCyc_GH6P_3010_MONOMER.
- limit dextrin + alpha-D-glucose 1-phosphate(2-) <-> glycogen + phosphate in the intracellular. MNXR61973_i (EC 2.4.1.1), encoded by MetaCyc_GH6P_1225_MONOMER or MetaCyc_GH6P_1500_MONOMER or MetaCyc_GH6P_3010_MONOMER.
- glycogen <-> a glucosylated glycogenin in the intracellular. MNXR22897_i (EC 2.4.1.18), encoded by MetaCyc_GH6P_3507_MONOMER.
- ADP + alpha-D-glucose <-> ADP-D-glucose + alpha-D-glucose in the intracellular. MNXR61972_i (EC 2.4.1.21), encoded by MetaCyc_GH6P_2151_MONOMER.
- H2O + alpha-D-glucose <-> alpha-maltohexaose + alpha-D-glucose in the intracellular. MNXR61734_i (EC 3.2.1.1, 3.2.1.98), encoded by MetaCyc_GH6P_366_MONOMER.
- H2O + alpha-D-glucose <-> alpha-maltopentaose + alpha-D-glucose in the intracellular. MNXR61869_i (EC 3.2.1.1), encoded by MetaCyc_GH6P_366_MONOMER.
- alpha-maltotriose + alpha-D-glucose 1-phosphate(2-) <-> alpha-maltotetraose + phosphate in the intracellular. MNXR39737_i (EC 2.4.1.1), encoded by MetaCyc_GH6P_1225_MONOMER or MetaCyc_GH6P_1500_MONOMER or MetaCyc_GH6P_3010_MONOMER.
- H2O + limit dextrin <-> alpha-maltotetraose + a debranched limit dextrin in the intracellular. MNXR63884_i (EC 3.2.1.33), encoded by MetaCyc_GH6P_3009_MONOMER.
- alpha-D-glucose 1-phosphate(2-) <-> a debranched limit dextrin + phosphate in the intracellular. MNXR37839_i (EC 2.4.1.1), encoded by MetaCyc_GH6P_1225_MONOMER or MetaCyc_GH6P_1500_MONOMER or MetaCyc_GH6P_3010_MONOMER.
- beta-D-glucose + a debranched limit dextrin <-> a limit dextrin with short branches + H2O in the intracellular. MNXR19762_i (EC 3.2.1.33), no gene assigned.
- limit dextrin <-> a limit dextrin with short branches in the intracellular. MNXR63669_i (EC 2.4.1.25), encoded by MetaCyc_GH6P_3508_MONOMER.
- alpha-maltotriose + glucan <-> D-glucopyranose + glucan in the intracellular. MNXR62592_i (EC 2.4.1.25), encoded by MetaCyc_GH6P_3508_MONOMER.
- a long-linear glucan + phosphate <-> a long-linear glucan + alpha-D-glucose 1-phosphate(2-) in the intracellular. MNXR37629_i (EC 2.4.1.1), encoded by MetaCyc_GH6P_1225_MONOMER or MetaCyc_GH6P_1500_MONOMER or MetaCyc_GH6P_3010_MONOMER.
- a linear malto-oligosaccharide + phosphate <-> a linear malto-oligosaccharide + alpha-D-glucose 1-phosphate(2-) in the intracellular. MNXR37560_i (EC 2.4.1.1), encoded by MetaCyc_GH6P_1225_MONOMER or MetaCyc_GH6P_1500_MONOMER or MetaCyc_GH6P_3010_MONOMER.
- beta-D-glucose 1-phosphate(2-) <-> alpha-D-glucose 1-phosphate(2-) in the intracellular. MNXR37313_i, no gene assigned.
- cellodextrin <-> cellulose + H2O in the intracellular. MNXR49662_i (EC 3.2.1.4), encoded by MetaCyc_GH6P_1324_MONOMER or MetaCyc_GH6P_2388_MONOMER.
- AMP + RNase II substrate with no poly-A tail <-> RNase II poly-A substrate mRNA in the intracellular. MNXR24324_i (EC 3.1.13.1), encoded by MetaCyc_GH6P_1640_MONOMER or MetaCyc_GH6P_1867_MONOMER or MetaCyc_GH6P_745_MONOMER.
- H(+) + a purine diphosphate + adenosylcobinamide phosphate(1-) <-> a purine triphosphate + adenosylcobinamide in the intracellular. MNXR61609_i (EC 2.7.1.156), encoded by MetaCyc_GH6P_2656_MONOMER.
- H2O + adenosine 3',5'-bisphosphate <-> AMP + phosphate in the intracellular. Adenosine 3',5'-bisphosphate 3'-phosphohydrolase (EC 3.1.3.7), encoded by MetaCyc_GH6P_1274_MONOMER.
- single-stranded DNA <-> a short RNA Segment in the intracellular. MNXR63873_i (EC 2.7.7.-), encoded by MetaCyc_GH6P_1240_MONOMER.
- H2O + phosphatidylglycerophosphate (1-octadecenoyl(9Z), 2-palmitoyl) <-> phosphate + 1-18:1-2-16:0-phosphatidylglycerol in the intracellular. MNXR62919_i (EC 3.1.3.27), encoded by MetaCyc_GH6P_2359_MONOMER.
- an AP(apurinic or apyrimidinic) site created by glycosylic bond cleavage <-> AP site removed from DNA in the intracellular. MNXR19648_i (EC 3.1.21.2), encoded by MetaCyc_GH6P_669_MONOMER.
- a 3'-terminal unsaturated sugar + a 5'-phosphopolynucleotide <-> a DNA containing abasic site in the intracellular. MNXR20028_i (EC 4.2.99.18), encoded by MetaCyc_GH6P_1085_MONOMER.
- H2O + an N-acetyl-D-galactosalaminyl-[glycoprotein] <-> Polysaccharide + N-acetyl-beta-D-galactosamine in the intracellular. MNXR62415_i (EC 3.2.1.52), encoded by MetaCyc_GH6P_2564_MONOMER.
- 2 H(+) + Polysaccharide + ferulate <-> feruloyl-polysaccharide + H2O in the intracellular. 4-hydroxy-3-methoxycinnamoyl-sugar hydrolase (EC 3.1.1.73), encoded by MetaCyc_GH6P_801_MONOMER.
- H2O + beta-D-GlcpNAc-(1->4)-beta-D-GlcpNAc-(1->4)-beta-D-GlcpNAc <-> N-acetyl-D-glucosamine + N,N'-diacetylchitobiose in the intracellular. MNXR62645_i (EC 3.2.1.52), encoded by MetaCyc_GH6P_2564_MONOMER.
- an N-acetyl-β-D-hexosaminide + H2O <-> an N-acetyl-β-D-hexosamine + A in the intracellular. MNXR61712_i (EC 3.2.1.52), encoded by MetaCyc_GH6P_2564_MONOMER.
- H2O + a tRNA precursor <-> mature tRNA + a single-stranded oligoribonucleotide in the intracellular. MNXR61653_i (EC 3.1.26.11), encoded by MetaCyc_GH6P_447_MONOMER.
- H2O + adenosylcobalamin 5'-phosphate <-> adenosylcobalamin + phosphate in the intracellular. MNXR9339_i (EC 3.1.3.73), encoded by MetaCyc_GH6P_1346_MONOMER.
- cyclic- 3,4-O-oxalyl-L-threonate <-> cyclic-2,3-O-oxalyl-L-threonate in the intracellular. MNXR22400_i, no gene assigned.
- 2,3-diketogulonate <-> 2-carboxy-L-xylonolactone in the intracellular. MNXR22398_i, no gene assigned.
- H2O + 2-carboxy-L-xylonolactone <-> H(+) + 2-carboxy-L-threo-pentonate in the intracellular. MNXR22399_i, no gene assigned.
- beta-lactam + H2O <-> a substituted β-amino acid in the intracellular. beta-Lactamhydrolase (EC 3.5.2.6), encoded by MetaCyc_GH6P_556_MONOMER or MetaCyc_GH6P_684_MONOMER.
- H(+) + a kanamycin-3-phosphate + ADP <-> kanamycins + ATP in the intracellular. MNXR20475_i (EC 2.7.1.95), encoded by MetaCyc_GH6P_541_MONOMER or MetaCyc_GH6P_3314_MONOMER.
- ADP + single-stranded DNA + phosphate <-> a supercoiled duplex DNA + ATP in the intracellular. MNXR63871_i, encoded by MetaCyc_GH6P_510_MONOMER or MetaCyc_GH6P_1776_MONOMER or MetaCyc_GH6P_2725_MONOMER or MetaCyc_GH6P_2911_MONOMER or MetaCyc_GH6P_3238_MONOMER.
- (6R)-5,10-methenyltetrahydrofolate + ADP + phosphate <-> (6S)-5-formyltetrahydrofolate(2-) + ATP in the intracellular. MNXR2316_i (EC 6.3.3.2), encoded by MetaCyc_GH6P_485_MONOMER.
- peptidylproline (ω = 180) <-> peptidylproline (ω = 0) in the intracellular. MNXR49336_i (EC 5.2.1.8), encoded by MetaCyc_GH6P_2758_MONOMER or MetaCyc_GH6P_2904_MONOMER or MetaCyc_GH6P_3285_MONOMER or MetaCyc_GH6P_3536_MONOMER or MetaCyc_GH6P_4098_MONOMER or MetaCyc_GH6P_1367_MONOMER.
- D-arabinose 5-phosphate <-> D-ribulose 5-phosphate(2-) in the intracellular. D-arabinose-5-phosphate aldose-ketose-isomerase (EC 5.3.1.13), encoded by MetaCyc_GH6P_7_MONOMER.
- H2O + myo-inositol monophosphate <-> myo-inositol + phosphate in the intracellular. MNXR37344_i (EC 3.1.3.25), encoded by MetaCyc_GH6P_2133_MONOMER.
- H2O + 1D-myo-inositol 6-phosphate(2-) <-> myo-inositol + phosphate in the intracellular. MNXR58022_i (EC 3.1.3.25), no gene assigned.
- myo-inositol + phosphate <-> 1D-myo-inositol (5)-monophosphate + H2O in the intracellular. MNXR62244_i (EC 3.1.3.25), no gene assigned.
- H2O + 1D-myo-inositol (2) monophosphate <-> myo-inositol + phosphate in the intracellular. MNXR63326_i, no gene assigned.
- H2O + 3-trans,5-cis-tetradecadienoyl-CoA <-> H(+) + CoA + 3-trans,5-cis-tetradecadienoate in the intracellular. MNXR63918_i (EC 3.1.2.-), no gene assigned.
- 3-trans,5-cis-tetradecadienoyl-CoA <-> 2-trans,5-cis-tetradecadienoyl-CoA in the intracellular. MNXR63919_i, no gene assigned.
- H2O + 2-trans,5-cis-tetradecadienoyl-CoA <-> 3-hydroxy-5-cis-tetradecenoyl-CoA in the intracellular. MNXR24269_i, encoded by MetaCyc_GH6P_1424_MONOMER or MetaCyc_GH6P_3639_MONOMER.
- H(+) + N-carbamoylglycine <-> hydantoin + H2O in the intracellular. MNXR10991_i (EC 3.5.2.2), encoded by MetaCyc_GH6P_4118_MONOMER.
- H(+) + dTDP + alpha-D-FucNAc4-(1->4)-beta-D-ManNAcA-(1->4)-D-GlcNAc-undecaprenyl diphosphate <-> beta-D-ManNAcA-(1->4)-alpha-D-GlcNAc-1-diphospho-ditrans,octacis-undecaprenol + dTDP-4-acetamido-4,6-dideoxy-D-galactose in the intracellular. MNXR61951_i (EC 2.4.1.-), no gene assigned.
- a (R)-3-hydroxylignoceroyl-[acp] <-> a trans-tetracos-2-enoyl-[acp] + H2O in the intracellular. MNXR24544_i (EC 2.3.1.-), no gene assigned.
- a (R)-3-hydroxyarachidoyl-[acp] <-> a trans-eicos-2-enoyl-[acp] + H2O in the intracellular. MNXR24494_i (EC 2.3.1.-), no gene assigned.
- a cis-Δ3-decenoyl-[acp] <-> a trans-Δ2-decenoyl-[acp] in the intracellular. MNXR20037_i (EC 5.3.3.14), no gene assigned.
- glycine + L-tyrosine zwitterion + L-aspartate(1-) + L-lysinium(1+) + L-threonine zwitterion + L-isoleucine zwitterion + L-leucine zwitterion + L-valine zwitterion + L-argininium(1+) + L-asparagine zwitterion + glutamate(1-) + L-glutamine zwitterion + L-proline + L-histidine zwitterion + L-alanine zwitterion + L-serine + L-cysteine zwitterion + L-methionine zwitterion + L-phenylalanine + L-tryptophan zwitterion + AMP + GMP(3-) + CMP + UMP(2-) + dAMP + dGMP(2-) + dCMP(2-) + dTMP + glycogen + ATP -> ADP + phosphate + biomass in the biomass. BIOMASS_REACTION, no gene assigned.
- H2O + a phosphoprotein <-> protein polypeptide chain + phosphate in the intracellular. Phosphoprotein phosphohydrolase (EC 3.1.3.16), encoded by MetaCyc_GH6P_3975_MONOMER.
- ATP + protein polypeptide chain <-> a phosphoprotein + ADP in the intracellular. ATP:protein phosphotransferase (EC 2.7.1.13, 2.7.11.1, 2.7.11.10, 2.7.11.11, 2.7.11.12, 2.7.11.13, 2.7.11.17, 2.7.11.21, 2.7.11.22, 2.7.11.24, 2.7.11.25, 2.7.11.30, 2.7.11.8, 2.7.11.9, 2.7.12.1, 2.7.12.2), encoded by MetaCyc_GH6P_327_MONOMER or MetaCyc_GH6P_697_MONOMER or MetaCyc_GH6P_2411_MONOMER or MetaCyc_GH6P_2579_MONOMER or MetaCyc_GH6P_2580_MONOMER or MetaCyc_GH6P_3291_MONOMER or MetaCyc_GH6P_3908_MONOMER.
- (3E)-5-oxopent-3-ene-1,2,5-tricarboxylate <-> (3E)-5-oxopent-3-ene-1,2,5-tricarboxylate in the intracellular. MNXR6708_i (EC 5.3.3.10), encoded by MetaCyc_GH6P_959_MONOMER.